One subsystem of filtered-Reactions.tbl (DriesClose/Validation-PaRMMoSaHN), a genome-scale metabolic model of an organism or community that the file does not name: 4 reactions and 4 genes.

- L-Arabinose <-> L-Ribulose in the cytosol. L-Arabinose aldose-ketose-isomerase (EC 5.3.1.4), encoded by EGBHEG_09035. KEGG R01761; MetaNetX MNXR107160.
- beta-L-Arabinose <-> L-Ribulose in the cytosol. L-Arabinose aldose-ketose-isomerase (EC 5.3.1.4), encoded by EGBHEG_09035.
- alpha-L-Arabinose <-> L-Ribulose in the cytosol. L-Arabinose aldose-ketose-isomerase (EC 5.3.1.4), encoded by EGBHEG_09035.
- L-ribulose-5-phosphate <-> D-Xylulose5-phosphate in the cytosol. L-ribulose-5-phosphate 4-epimerase (EC 5.1.3.4), encoded by EGBHEG_09045 or EGBHEG_09650 or EGBHEG_25685. KEGG R05850; MetaNetX MNXR103434.

Subsystem: L-arabinose degradation I